Gut microbiome atlas model msp_0279: Inositol phosphate metabolism
Organism: Cloacibacillus porcorum (metagenomic species pangenome msp_0279)
3 reactions.
The model file names no subsystems; reactions are grouped by the subsystem or pathway that their identifiers have in BiGG, VMH, KEGG or MetaCyc, so a group may be only a fragment of its pathway.

1. myo-Inositol 1-phosphate phosphahydrolase, EC 3.1.3.25
   H2O + Inositol 1-phosphate => Phosphate + H+ + L-Inositol  (cytosol)

2. myo-Inositol 4-phosphate phosphahydrolase, EC 3.1.3.25
   H2O + Inositol 4-phosphate => Phosphate + H+ + L-Inositol  (cytosol)

3. myo-Inositol-hexakisphosphate 6-phosphohydrolase, EC 3.1.3.26, 3.1.3.62
   H2O + Phytate => Phosphate + H+ + Inositol 1,2,3,5,6-pentakisphosphate  (cytosol)